One subsystem of Escherichia coli str. K-12 substr. MG1655 merged with RP_model_1_1 (brsynth/rptools), a genome-scale metabolic model of Escherichia coli K-12: 3 reactions and 5 genes.
The model file names no subsystems; reactions are grouped by the subsystem or pathway that their identifiers have in BiGG, VMH, KEGG or MetaCyc, so a group may be only a fragment of its pathway.

1. R27FD2E39, EC 5.3.1.4
   L-arabinose ⇌ L-ribulose  (cytoplasm)
   Genes: ARAA_ECOLI
   Rhea 14821, 14822; KEGG R01761; MetaNetX MNXR107160

2. R23491995, EC 2.7.1.16
   ATP + L-ribulose → H(+) + ADP + L-ribulose 5-phosphate  (cytoplasm)
   Genes: ARAB_ECOLI
   Rhea 22072, 22073; KEGG R02439; MetaNetX MNXR103433

3. R3141C59B, EC 5.1.3.4
   D-xylulose 5-phosphate ⇌ L-ribulose 5-phosphate  (cytoplasm)
   Genes: ARAD_ECOLI or SGBE_ECOLI or ULAF_ECOLI
   Rhea 22368, 22369; KEGG R05850; MetaNetX MNXR103434

Genes: ARAB_ECOLI, ARAA_ECOLI, ARAD_ECOLI, SGBE_ECOLI, ULAF_ECOLI

Subsystem: seed:L-Arabinose utilization